One subsystem of Oscillatoria-nigro-viridis (paromita98/RECONSTRUCTION-OF-GENOME-SCALE-METABOLIC-MODEL), a genome-scale metabolic model of an organism or community that the file does not name: 56 reactions and 4 genes.

- H2O + NADP + 2,5-Dioxopentanoate ⇌ 2 H+ + 2-Oxoglutarate + NADPH in the cytosol. 2,5-dioxopentanoate:NADP+ 5-oxidoreductase (EC 1.2.1.3, 1.1.1.70), encoded by NC_019729_1_3263747_3262245 or NC_019729_1_6496397_6495135 or NC_019729_1_976207_977715. KEGG R00264; MetaNetX MNXR106443.
- H2O + NAD + Acetaldehyde → 2 H+ + NADH + Acetate in the cytosol. Acetaldehyde:NAD+ oxidoreductase (EC 1.2.1.3, 1.1.1.70), encoded by NC_019729_1_3263747_3262245 or NC_019729_1_6496397_6495135 or NC_019729_1_976207_977715. KEGG R00710; MetaNetX MNXR95749.
- 2 H+ + NADH + beta-Alanine ⇌ H2O + NAD + 3-Aminopropanal in the cytosol. 3-aminopropanal:NAD+ oxidoreductase (EC 1.2.1.3, 1.1.1.70), encoded by NC_019729_1_3263747_3262245 or NC_019729_1_6496397_6495135 or NC_019729_1_976207_977715. KEGG R00904; MetaNetX MNXR95748.
- ATP + CoA + Butyrate → PPi + H+ + AMP + Butyryl-CoA in the cytosol. Butanoate:CoA ligase (AMP-forming) (EC 6.2.1.3), no gene assigned. KEGG R01176; MetaNetX MNXR106852.
- ATP + CoA + Palmitate → PPi + H+ + AMP + Palmitoyl-CoA in the cytosol. Palmitate:CoA ligase (AMP-forming) (EC 6.2.1.3), no gene assigned. KEGG R01280; MetaNetX MNXR99153.
- H2O + NAD + D-Glyceraldehyde → 2 H+ + NADH + Glycerate in the cytosol. D-Glyceraldehyde:NAD+ oxidoreductase (EC 1.2.1.3, 1.1.1.70), encoded by NC_019729_1_3263747_3262245 or NC_019729_1_6496397_6495135 or NC_019729_1_976207_977715. KEGG R01752; MetaNetX MNXR100310.
- H2O + NADP + 4-Aminobutanal → 2 H+ + NADPH + GABA in the cytosol. 4-Aminobutyraldehyde:NAD+ oxidoreductase (EC 1.2.1.3, 1.1.1.70), encoded by NC_019729_1_3263747_3262245 or NC_019729_1_6496397_6495135 or NC_019729_1_976207_977715. KEGG R01986; MetaNetX MNXR94991.
- H2O + NAD + 4-Aminobutanal → 2 H+ + NADH + GABA in the cytosol. 4-aminobutanal:NAD+ 1-oxidoreductase (EC 1.2.1.3, 1.1.1.70), encoded by NC_019729_1_3263747_3262245 or NC_019729_1_6496397_6495135 or NC_019729_1_976207_977715. KEGG R02549; MetaNetX MNXR95191.
- H2O + NAD + Indoleacetaldehyde ⇌ 2 H+ + NADH + Indoleacetate in the cytosol. Indole-3-acetaldehyde:NAD+ oxidoreductase (EC 1.2.1.3, 1.1.1.70), encoded by NC_019729_1_3263747_3262245 or NC_019729_1_6496397_6495135 or NC_019729_1_976207_977715. KEGG R02678; MetaNetX MNXR95744.
- H2O + NAD + 2-Propyn-1-al ⇌ 2 H+ + NADH + Propynoate in the cytosol. 2-Propyn-1-al:NAD+ oxidoreductase (EC 1.2.1.3, 1.1.1.70), encoded by NC_019729_1_3263747_3262245 or NC_019729_1_6496397_6495135 or NC_019729_1_976207_977715. KEGG R02940; MetaNetX MNXR107839.
- 2 H2O + NAD + Glucurone → 3 H+ + NADH + D-Glucarate in the cytosol. D-Glucuronolactone:NAD+ oxidoreductase (EC 1.2.1.3, 1.1.1.70), encoded by NC_019729_1_3263747_3262245 or NC_019729_1_6496397_6495135 or NC_019729_1_976207_977715. KEGG R02957; MetaNetX MNXR95753.
- H2O + NAD + 4-Trimethylammoniobutanal ⇌ 2 H+ + NADH + gamma-butyrobetaine in the cytosol. 4-Trimethylammoniobutanal:NAD+ 1-oxidoreductase (EC 1.2.1.47), encoded by NC_019729_1_3263747_3262245 or NC_019729_1_6496397_6495135 or NC_019729_1_976207_977715. KEGG R03283; MetaNetX MNXR108074.
- H2O + NAD + Protocatechuatealdehyde ⇌ 2 H+ + NADH + Homoprotocatechuate in the cytosol. 3,4-Dihydroxyphenylacetaldehyde:NAD+ oxidoreductase (EC 1.2.1.3, 1.1.1.70), encoded by NC_019729_1_3263756_3262269 or NC_019729_1_6496397_6495135 or NC_019729_1_976207_977715. KEGG R03300; MetaNetX MNXR94831.
- H2O + NAD + 3-Oxo-2-methylpropanoate ⇌ 2 H+ + NADH + Methylmalonate in the cytosol. (S)-Methylmalonate semialdehyde:NAD+ oxidoreductase (EC 1.2.1.3, 1.1.1.70), encoded by NC_019729_1_3263747_3262245 or NC_019729_1_6496397_6495135 or NC_019729_1_976207_977715.
- H2O + NAD + Imidazole acetaldehyde ⇌ 2 H+ + NADH + 4-Imidazoleacetate in the cytosol. Imidazole acetaldehyde:NAD+ oxidoreductase (EC 1.2.1.3, 1.1.1.70), encoded by NC_019729_1_3263747_3262245 or NC_019729_1_6496397_6495135 or NC_019729_1_976207_977715. KEGG R04065; MetaNetX MNXR95745.
- H2O + NAD + 3alpha,7alpha-Dihydroxy-5beta-cholestan-26-al ⇌ 2 H+ + NADH + 3alpha,7alpha-Dihydroxy-5beta-cholestanate in the cytosol. 3alpha,7alpha-Dihydroxy-5beta-cholestan-26-al:NAD+ oxidoreductase (EC 1.2.1.3, 1.1.1.70), encoded by NC_019729_1_3263747_3262245 or NC_019729_1_6496397_6495135 or NC_019729_1_976207_977715. KEGG R04506; MetaNetX MNXR108934.
- H2O + NAD + 3,4-Dihydroxymandelaldehyde ⇌ 2 H+ + NADH + Dihydroxymandelic acid in the cytosol. 3,4-Dihydroxymandelaldehyde:NAD+ oxidoreductase (EC 1.2.1.3, 1.1.1.70), encoded by NC_019729_1_3263747_3262245 or NC_019729_1_6496397_6495135 or NC_019729_1_976207_977715. KEGG R04882; MetaNetX MNXR109188.
- H2O + NAD + 3-Methoxy-4-hydroxyphenylglycolaldehyde ⇌ 2 H+ + NADH + Vanillylmandelic acid in the cytosol. 3-Methoxy-4-hydroxyphenylglycolaldehyde:NAD+ oxidoreductase (EC 1.2.1.3, 1.1.1.70), encoded by NC_019729_1_3263747_3262245 or NC_019729_1_6496397_6495135 or NC_019729_1_976207_977715. KEGG R04891; MetaNetX MNXR109196.
- H2O + NAD + 5-Hydroxyindoleacetaldehyde ⇌ 2 H+ + NADH + 5-Hydroxyindoleacetate in the cytosol. 5-Hydroxyindoleacetaldehyde:NAD+ oxidoreductase (EC 1.2.1.3, 1.1.1.70), encoded by NC_019729_1_3263747_3262245 or NC_019729_1_6496397_6495135 or NC_019729_1_976207_977715. KEGG R04903; MetaNetX MNXR109205.
- H2O + NAD + N4-Acetylaminobutanal ⇌ 2 H+ + NADH + 4-Acetamidobutanoate in the cytosol. N4-Acetylaminobutanal:NAD+ oxidoreductase (EC 1.2.1.3, 1.1.1.70), encoded by NC_019729_1_3263747_3262245 or NC_019729_1_6496397_6495135 or NC_019729_1_976207_977715. KEGG R05050; MetaNetX MNXR101805.
- H2O + NAD + 2-Chloroethanal ⇌ 2 H+ + NADH + Chloroacetic acid in the cytosol. Chloroacetaldehyde:NAD+ oxidoreductase (EC 1.2.1.3, 1.1.1.70), encoded by NC_019729_1_3263747_3262245 or NC_019729_1_6496397_6495135 or NC_019729_1_976207_977715. KEGG R05286; MetaNetX MNXR109457.
- H2O + NAD + Perillaldehyde ⇌ 2 H+ + NADH + Perillic acid in the cytosol. Aldehyde:NAD+ oxidoreductase (EC 1.2.1.3, 1.1.1.70), encoded by NC_019729_1_3263747_3262245 or NC_019729_1_6496397_6495135 or NC_019729_1_976207_977715. KEGG R06366; MetaNetX MNXR110183.
- ATP + CoA + fa1 → PPi + AMP + fa1coa in the cytosol. FACOAL140(ISO) (EC 6.2.1.3), no gene assigned.
- ATP + CoA + fa4 → PPi + AMP + fa4coa in the cytosol. FACOAL150(anteiso) (EC 6.2.1.3), no gene assigned.
- ATP + CoA + fa3 → PPi + AMP + fa3coa in the cytosol. FACOAL150(ISO) (EC 6.2.1.3), no gene assigned.
- ATP + CoA + fa6 → PPi + AMP + fa6coa in the cytosol. FACOAL160(ISO) (EC 6.2.1.3), no gene assigned.
- ATP + CoA + fa12 → PPi + AMP + fa12coa in the cytosol. FACOAL170(anteiso) (EC 6.2.1.3), no gene assigned.
- ATP + CoA + fa11 → PPi + AMP + fa11coa in the cytosol. FACOAL170(ISO) (EC 6.2.1.3), no gene assigned.
- ATP + CoA + Myristic acid → PPi + H+ + AMP + Myristoyl-CoA in the cytosol. acyl-coenzyme A ligase (EC 6.2.1.3), no gene assigned.
- ATP [cytosol] + CoA [cytosol] + H+ [extracellular space] + Decanoate [extracellular space] → PPi [cytosol] + 2 H+ [cytosol] + AMP [cytosol] + Decanoyl-CoA [cytosol]. fatty-acid-CoA ligase (decanoate transport via vectoral Co-A coupling) (EC 6.2.1.3), no gene assigned.
- ATP [cytosol] + CoA [cytosol] + H+ [extracellular space] + ddca [extracellular space] → PPi [cytosol] + 2 H+ [cytosol] + AMP [cytosol] + Lauroyl-CoA [cytosol]. fatty-acid-CoA ligase (dodecanoate transport via vectoral Co-A coupling) (EC 6.2.1.3), no gene assigned.
- ATP [cytosol] + CoA [cytosol] + H+ [extracellular space] + Myristic acid [extracellular space] → PPi [cytosol] + 2 H+ [cytosol] + AMP [cytosol] + Myristoyl-CoA [cytosol]. fatty-acid-CoA ligase (tetradecanoate transport via vectoral Co-A coupling) (EC 6.2.1.3), no gene assigned.
- ATP [cytosol] + CoA [cytosol] + H+ [extracellular space] + tetradecenoate [extracellular space] → PPi [cytosol] + H+ [cytosol] + AMP [cytosol] + Tetradecenoyl-CoA [cytosol]. fatty-acid-CoA ligase (tetradecenoate transport via vectoral Co-A coupling) (EC 6.2.1.3), no gene assigned.
- ATP [cytosol] + CoA [cytosol] + H+ [extracellular space] + Palmitate [extracellular space] → PPi [cytosol] + 2 H+ [cytosol] + AMP [cytosol] + Palmitoyl-CoA [cytosol]. fatty-acid-CoA ligase (hexadecanoate transport via vectoral Co-A coupling) (EC 6.2.1.3), no gene assigned.
- ATP [cytosol] + CoA [cytosol] + H+ [extracellular space] + hexadecenoate [extracellular space] → PPi [cytosol] + H+ [cytosol] + AMP [cytosol] + Hexadecenoyl-CoA [cytosol]. fatty-acid-CoA ligase (hexadecenoate transport via vectoral Co-A coupling) (EC 6.2.1.3), no gene assigned.
- ATP [cytosol] + CoA [cytosol] + H+ [extracellular space] + ocdca [extracellular space] → PPi [cytosol] + 2 H+ [cytosol] + AMP [cytosol] + strcoa [cytosol]. fatty-acid-CoA ligase (octadecanoate transport via vectoral Co-A coupling) (EC 6.2.1.3), no gene assigned.
- ATP [cytosol] + CoA [cytosol] + H+ [extracellular space] + octadecenoate [extracellular space] → PPi [cytosol] + H+ [cytosol] + AMP [cytosol] + Octadecenoyl-CoA [cytosol]. fatty-acid-CoA ligase (octadecenoate transport via vectoral Co-A coupling) (EC 6.2.1.3), no gene assigned.
- ATP [cytosol] + CoA [cytosol] + H+ [extracellular space] + Hexanoate [extracellular space] → PPi [cytosol] + 2 H+ [cytosol] + AMP [cytosol] + Hexanoyl-CoA [cytosol]. fatty-acid-CoA ligase (hexanoate transport via vectoral Co-A coupling) (EC 6.2.1.3), no gene assigned.
- ATP [cytosol] + CoA [cytosol] + H+ [extracellular space] + octanoate [extracellular space] → PPi [cytosol] + 2 H+ [cytosol] + AMP [cytosol] + Octanoyl-CoA [cytosol]. fatty-acid-CoA ligase (octanoate transport via vectoral Co-A coupling) (EC 6.2.1.3), no gene assigned.
- ATP + CoA + octadecynoate → PPi + AMP + Octadecynoyl-CoA in the cytosol. fatty-acid--CoA ligase (octadecynoate) (EC 6.2.1.3), no gene assigned.
- ATP + CoA + ocdca → PPi + H+ + AMP + strcoa in the cytosol. acyl-coenzyme A ligase (EC 6.2.1.3), no gene assigned. MetaNetX MNXR99164.
- ATP + CoA + ddca → PPi + H+ + AMP + Lauroyl-CoA in the cytosol. acyl-coenzyme A ligase (EC 6.2.1.3), no gene assigned. MetaNetX MNXR120051.
- ATP + CoA + Decanoate → PPi + H+ + AMP + Decanoyl-CoA in the cytosol. fatty-acid--CoA ligase (decanoate), peroxisomal (EC 6.2.1.3), no gene assigned. MetaNetX MNXR118203.
- H2O + NAD + octanal ⇌ 2 H+ + NADH + octanoate in the cytosol. 1-octanal dehydrogenase (NAD+) (EC 1.2.1.3, 1.1.1.70), encoded by NC_019729_1_3263747_3262245 or NC_019729_1_6496397_6495135 or NC_019729_1_976207_977715. MetaNetX MNXR95760.
- ATP + CoA + octanoate → PPi + H+ + AMP + Octanoyl-CoA in the cytosol. octanoyl-CoA ligase (EC 6.2.1.3), no gene assigned. MetaNetX MNXR99205.
- H2O + NAD + 1-Octanal ⇌ 2 H+ + NADH + octanoate in the cytosol. fatty aldehyde dehydrogenase (EC 1.2.1.3, 1.1.1.70), encoded by NC_019729_1_3263747_3262245 or NC_019729_1_6496397_6495135 or NC_019729_1_976207_977715.
- ATP + CoA + Fatty acid (Iso-C16:1) ⇌ PPi + H+ + AMP + Iso-C16:1 CoA in the cytosol. fatty-acid--CoA ligase (Iso-C16:1) (EC 6.2.1.3), no gene assigned.
- ATP + CoA + Fatty acid (Anteiso-C17:1) ⇌ PPi + H+ + AMP + Anteiso-C17:1 CoA in the cytosol. fatty-acid--CoA ligase (anteiso-C17:1) (EC 6.2.1.3), no gene assigned.
- ATP + CoA + Fatty acid (Iso-C17:1) ⇌ PPi + H+ + AMP + Iso-C17:1 CoA in the cytosol. fatty-acid--CoA ligase (Iso-C17:1) (EC 6.2.1.3), no gene assigned.
- ATP + CoA + fa1 → PPi + AMP + Iso-C14:0 CoA in the cytosol. fatty-acid--CoA ligase (Iso-C14:0) (EC 6.2.1.3), no gene assigned.
- ATP + CoA + fa4 → PPi + AMP + Anteiso-C15:0 CoA in the cytosol. fatty-acid--CoA ligase (anteiso-C15:0) (EC 6.2.1.3), no gene assigned.
- ATP + CoA + fa3 → PPi + AMP + Iso-C15:0 CoA in the cytosol. fatty-acid--CoA ligase (Iso-C15:0) (EC 6.2.1.3), no gene assigned.
- ATP + CoA + fa6 → PPi + AMP + Iso-C16:0 CoA in the cytosol. fatty-acid--CoA ligase (Iso-C16:0) (EC 6.2.1.3), no gene assigned.
- ATP + CoA + fa11 → PPi + AMP + Iso-C17:0 CoA in the cytosol. fatty-acid--CoA ligase (Iso-C17:0) (EC 6.2.1.3), no gene assigned.
- ATP + CoA + Oleate → PPi + H+ + AMP + cis-octadec-9-enoyl-coa in the cytosol. acyl coa transferase (c18:1(c9)) (EC 6.2.1.3), no gene assigned. MetaNetX MNXR122919.
- H2O + NAD + 3-Butyn-1-al ⇌ 2 H+ + NADH + 3-Butynoate in the cytosol. 3-Butyn-1-al:NAD+ oxidoreductase (EC 1.2.1.3, 1.1.1.70), encoded by NC_019729_1_3263747_3262245 or NC_019729_1_6496397_6495135 or NC_019729_1_976207_977715.

Subsystem: fatty acid alpha-oxidation II